AGORA2 Staphylococcus aureus M1520: Cholesterol metabolism
Organism: Staphylococcus aureus M1520
6 reactions and 5 genes.

- Dimethylallyl diphosphate + Isopentenyl diphosphate => Geranyl diphosphate + Diphosphate in the cytosol. Dimethylallyltranstransferase (EC 2.5.1.1), encoded by UEC_RS13850 and unknown genes.
- Geranyl diphosphate + Isopentenyl diphosphate => Farnesyl diphosphate + Diphosphate in the cytosol. Geranyltranstransferase (EC 2.5.1.10), encoded by unknown gene and UEC_RS13850 and unknown genes.
- 2 Farnesyl diphosphate => Dehydrosqualene + 2 Diphosphate in the cytosol. farnesyl-diphosphate:farnesyl-diphosphate farnesyltransferase (4,4-diapophytoene forming), encoded by UEC_RS05895.
- Farnesyl diphosphate + Isopentenyl diphosphate => 2-trans,6-trans,10-trans-geranylgeranyl diphosphate(3-) + Diphosphate in the cytosol. Farnesyltranstransferase (EC 2.5.1.29), encoded by UEC_RS13295 or UEC_RS13305.
- Farnesyl diphosphate + Isopentenyl diphosphate => Diphosphate + trans,trans,cis-Geranylgeranyl diphosphate in the cytosol. Farnesyltranstransferase (Trans, Trans, Cis-Geranylgeranyl Diphosphate-Generating) (EC 2.5.1.-), encoded by UEC_RS12265.
- CoA + (R)-mevalonate + 2 NADP+ <=> 2 H+ + Hydroxymethylglutaryl-CoA + 2 NADPH in the cytosol. (R)-Mevalonate:NADP+ Oxidoreductase (Coa Acylating) (EC 1.1.1.34), no gene assigned.